modelPP_Inulinase (edkerk/pcSecYeastSpecies): Reactions with no subsystem (part 3 of 128)
Organism: Komagataella phaffii GS115
18092 reactions and 849 genes.

418. cis-3,4-leucopelargonidin:NADP+ 4-oxidoreductase (ARDENDR_no_5_fwd)
   H+ + NADPH + Dihydrokaempferol → NADP + cis-3,4-Leucopelargonidin  (cytoplasm)
   Genes: PAS_chr3_0449

419. cis-3,4-leucopelargonidin:NADP+ 4-oxidoreductase (ARDENDR_no_6_fwd)
   H+ + NADPH + Dihydrokaempferol → NADP + cis-3,4-Leucopelargonidin  (cytoplasm)
   Genes: PAS_chr4_0336

420. 2-aminoadipate transaminase (AATA_no_1_rvs)
   2-Oxoglutarate + L-2-Aminoadipate → L-Glutamate + 2-Oxoadipate  (cytoplasm)
   Genes: PAS_chr1-4_0608

421. 2-oxoadipate dehydrogenase complex (2OXOADOX_no_1_fwd)
   NAD+ + CoA + 2-Oxoadipate → CO2 + NADH + Glutaryl-CoA  (cytoplasm)
   Genes: PAS_chr2-1_0089

422. 2-oxoadipate dehydrogenase complex (2OXOADOX_no_2_fwd)
   NAD+ + CoA + 2-Oxoadipate → CO2 + NADH + Glutaryl-CoA  (cytoplasm)
   Genes: PAS_chr1-3_0094

423. phenylalanine transaminase (PHETA1_no_2_rvs)
   L-Glutamate + Phenylpyruvate → 2-Oxoglutarate + L-Phenylalanine  (cytoplasm)
   Genes: PAS_chr4_0147

424. L-alanine transaminase (ALATA_L_no_1_fwd)
   2-Oxoglutarate + L-Alanine → L-Glutamate + Pyruvate  (cytoplasm)
   Genes: PAS_chr3_0482

425. phosphoserine transaminase (PSERT_no_1_fwd)
   L-Glutamate + 3-Phosphohydroxypyruvate → 2-Oxoglutarate + O-Phospho-L-serine  (cytoplasm)
   Genes: PAS_chr3_0566

426. aspartate transaminase (ASPTA_no_1_fwd)
   2-Oxoglutarate + L-Aspartate → L-Glutamate + Oxaloacetate  (cytoplasm)
   Genes: PAS_chr4_0974

427. Tetrahydrofolate:L-glutamate gamma-ligase (ADP-forming) (THFGLUS_no_1_fwd)
   L-Glutamate + ATP + Tetrahydrofolate → H+ + Phosphate + ADP + Tetrahydrofolyl-[Glu](2)  (cytoplasm)
   Genes: PAS_chr1-4_0009

428. Tetrahydrofolate:L-glutamate gamma-ligase (ADP-forming) (THFGLUS_no_1_rvs)
   H+ + Phosphate + ADP + Tetrahydrofolyl-[Glu](2) → L-Glutamate + ATP + Tetrahydrofolate  (cytoplasm)
   Genes: PAS_chr1-4_0009

429. Tetrahydrofolate:L-glutamate gamma-ligase (ADP-forming) (THFGLUS_no_2_fwd)
   L-Glutamate + ATP + Tetrahydrofolate → H+ + Phosphate + ADP + Tetrahydrofolyl-[Glu](2)  (cytoplasm)
   Genes: PAS_chr4_0196

430. Tetrahydrofolate:L-glutamate gamma-ligase (ADP-forming) (THFGLUS_no_2_rvs)
   H+ + Phosphate + ADP + Tetrahydrofolyl-[Glu](2) → L-Glutamate + ATP + Tetrahydrofolate  (cytoplasm)
   Genes: PAS_chr4_0196

431. tyrosine transaminase, irreversible (TYRTAi_no_2_fwd)
   L-Glutamate + 3-(4-Hydroxyphenyl)pyruvate → 2-Oxoglutarate + L-Tyrosine  (cytoplasm)
   Genes: PAS_chr4_0147

432. L-erythro-4-Hydroxyglutamate:2-oxoglutarate aminotransferase (EHGLAT_no_1_fwd)
   2-Oxoglutarate + L-erythro-4-Hydroxyglutamate → L-Glutamate + 4-Hydroxy-2-oxoglutarate  (cytoplasm)
   Genes: PAS_chr4_0645

433. tyrosine transaminase, irreversible (TYRTAi_no_3_fwd)
   L-Glutamate + 3-(4-Hydroxyphenyl)pyruvate → 2-Oxoglutarate + L-Tyrosine  (cytoplasm)
   Genes: PAS_chr4_0974

434. L-erythro-4-Hydroxyglutamate:2-oxoglutarate aminotransferase (EHGLAT_no_2_fwd)
   2-Oxoglutarate + L-erythro-4-Hydroxyglutamate → L-Glutamate + 4-Hydroxy-2-oxoglutarate  (cytoplasm)
   Genes: PAS_chr4_0974

435. 2-keto-4-methylthiobutyrate transamination (UNK3_no_2_fwd)
   L-Glutamate + 2-keto-4-methylthiobutyrate → 2-Oxoglutarate + L-Methionine  (cytoplasm)
   Genes: PAS_chr4_0147

436. glutamate dehydrogenase (NADP) (GLUDyi_no_1_fwd)
   H+ + Ammonium + 2-Oxoglutarate + NADPH → H2O + L-Glutamate + NADP  (cytoplasm)
   Genes: PAS_chr1-1_0107

437. valine transaminase (VALTA_no_1_rvs)
   L-Glutamate + 3-Methyl-2-oxobutanoate → 2-Oxoglutarate + L-Valine  (cytoplasm)
   Genes: PAS_chr4_0248

438. glutamate synthase (NADH2) (GLUSx_no_1_fwd)
   H+ + 2-Oxoglutarate + L-Glutamine + NADH → 2 L-Glutamate + NAD+  (cytoplasm)
   Genes: PAS_chr3_1024

439. translate_dummyER
   80.3 L-Glutamine + 80.3 L-Glutamate + 6.8 L-Methionine + 56 L-Serine + 93.2 L-Alanine + 38.9 L-Aspartate + 61.8 Glycine + 38.9 L-Asparagine + 60.9 L-Arginine + 11.4 Ornithine + 12.4 L-Tryptophan + 27.5 L-Phenylalanine + 56.3 L-Lysine + 18.9 L-Tyrosine + 51.5 L-Threonine + 1.3 L-Cysteine + 61.6 L-Leucine + 16.2 L-Histidine + 50.7 L-Valine + 33.1 L-Proline + 38.7 L-Isoleucine → dummyER_peptide  (cytoplasm)

440. dummyER_Post_translation_PSTA_sec_RAC_complex
   dummyER_peptide → dummyER_translocate_1  (cytoplasm)

441. dummyER_Post_translation_PSTA_sec_Ssa1_Ydj1_Snl1_complex
   H2O + ATP + dummyER_translocate_1 → H+ + Phosphate + ADP + dummyER_translocate_2  (cytoplasm)

442. dummyER_Post_translation_PSTA_sec_SEC61SEC63C_complex
   dummyER_translocate_2 → dummyER_translocate_3  (cytoplasm)

443. translate_dummy
   80.3 L-Glutamine + 80.3 L-Glutamate + 6.8 L-Methionine + 56 L-Serine + 93.2 L-Alanine + 38.9 L-Aspartate + 61.8 Glycine + 38.9 L-Asparagine + 60.9 L-Arginine + 11.4 Ornithine + 12.4 L-Tryptophan + 27.5 L-Phenylalanine + 56.3 L-Lysine + 18.9 L-Tyrosine + 51.5 L-Threonine + 1.3 L-Cysteine + 61.6 L-Leucine + 16.2 L-Histidine + 50.7 L-Valine + 33.1 L-Proline + 38.7 L-Isoleucine → dummy  (cytoplasm)

444. isoleucine transaminase (ILETA_no_1_fwd)
   2-Oxoglutarate + L-Isoleucine → L-Glutamate + (S)-3-Methyl-2-oxopentanoate  (cytoplasm)
   Genes: PAS_chr4_0248

445. 3-Methyl-2-oxopentanoate decarboxylase (3MOPDC_no_1_fwd)
   H+ + (S)-3-Methyl-2-oxopentanoate → CO2 + 2-Methylbutanal  (cytoplasm)
   Genes: PAS_chr1-1_0360

446. aldehyde dehydrogenase (2-methylbutanol, NAD) (ALCD22xi_no_1_fwd)
   H+ + NADH + 2-Methylbutanal → NAD+ + 2-methyl-1-butanol  (cytoplasm)
   Genes: PAS_chr2-1_0472

447. aldehyde dehydrogenase (2-methylbutanol, NAD) (ALCD22xi_no_2_fwd)
   H+ + NADH + 2-Methylbutanal → NAD+ + 2-methyl-1-butanol  (cytoplasm)
   Genes: PAS_chr3_1028

448. aldehyde dehydrogenase (2-methylbutanol, NADP) (ALCD22yi_no_1_fwd)
   H+ + NADPH + 2-Methylbutanal → NADP + 2-methyl-1-butanol  (cytoplasm)
   Genes: PAS_chr1-1_0360

449. aldehyde dehydrogenase (2-methylbutanol, NADP) (ALCD22yi_no_2_fwd)
   H+ + NADPH + 2-Methylbutanal → NADP + 2-methyl-1-butanol  (cytoplasm)
   Genes: PAS_chr4_0576

450. leucine transaminase (LEUTA_no_1_fwd)
   2-Oxoglutarate + L-Leucine → L-Glutamate + 4-Methyl-2-oxopentanoate  (cytoplasm)
   Genes: PAS_chr4_0248

451. 4-Methyl-2-oxopentanoate decarboxylase (4MOPDC_no_1_fwd)
   H+ + 4-Methyl-2-oxopentanoate → CO2 + 3-Methylbutanal  (cytoplasm)
   Genes: PAS_chr3_0188

452. aldehyde dehydrogenase (isoamyl alcohol, NAD) (ALCD24xi_no_1_fwd)
   H+ + NADH + 3-Methylbutanal → NAD+ + Isoamyl alcohol  (cytoplasm)
   Genes: PAS_chr2-1_0472

453. aldehyde dehydrogenase (isoamyl alcohol, NAD) (ALCD24xi_no_2_fwd)
   H+ + NADH + 3-Methylbutanal → NAD+ + Isoamyl alcohol  (cytoplasm)
   Genes: PAS_chr3_1028

454. aldehyde dehydrogenase (isoamyl alcohol, NADP) (ALCD24yi_no_1_fwd)
   H+ + NADPH + 3-Methylbutanal → NADP + Isoamyl alcohol  (cytoplasm)
   Genes: PAS_chr4_0576

455. 4-Methyl-2-oxopentanoate decarboxylase (4MOPDC_no_2_fwd)
   H+ + 4-Methyl-2-oxopentanoate → CO2 + 3-Methylbutanal  (cytoplasm)
   Genes: PAS_chr3_0095

456. ornithine transaminase (ORNTA_no_1_fwd)
   2-Oxoglutarate + Ornithine → L-Glutamate + L-Glutamate 5-semialdehyde  (cytoplasm)
   Genes: PAS_chr3_0410

457. phenylalanine transaminase (PHETA1_no_2_fwd)
   2-Oxoglutarate + L-Phenylalanine → L-Glutamate + Phenylpyruvate  (cytoplasm)
   Genes: PAS_chr4_0147

458. D-phenylalanine oxidase (PHEDO)
   H2O + Oxygen + D-Phenylalanine ⇌ Ammonium + H2O2 + Phenylpyruvate  (cytoplasm)

459. Phenylpyruvate decarboxylase (PPYRDC_no_1_fwd)
   H+ + Phenylpyruvate → CO2 + Phenylacetaldehyde  (cytoplasm)
   Genes: PAS_chr3_0188

460. aldehyde dehydrogenase (2-phenylethanol, NAD) (ALCD25xi_no_1_fwd)
   H+ + NADH + Phenylacetaldehyde → NAD+ + 2-Phenylethanol  (cytoplasm)
   Genes: PAS_chr2-1_0472

461. aldehyde dehydrogenase (2-phenylethanol, NAD) (ALCD25xi_no_2_fwd)
   H+ + NADH + Phenylacetaldehyde → NAD+ + 2-Phenylethanol  (cytoplasm)
   Genes: PAS_chr3_1028

462. aldehyde dehydrogenase (2-phenylethanol, NADP) (ALCD25yi_no_1_fwd)
   H+ + NADPH + Phenylacetaldehyde → NADP + 2-Phenylethanol  (cytoplasm)
   Genes: PAS_chr4_0576

463. aldehyde dehydrogenase (phenylacetaldehyde, NAD) (ALDD19x_no_1_fwd)
   H2O + NAD+ + Phenylacetaldehyde → 2 H+ + NADH + Phenylacetate  (cytoplasm)
   Genes: PAS_chr2-1_0453

464. unclear reaction (4HPHACS)
   Phenylacetate → 4-Hydroxyphenylacetate  (cytoplasm) Closed in the default model.

465. 4-hydroxyphenylacetate,NADH:oxygen oxidoreductase (4HPHACR)
   H+ + Oxygen + NADH + 4-Hydroxyphenylacetate → H2O + NAD+ + Homogentisate  (cytoplasm)

466. Phenylpyruvate decarboxylase (PPYRDC_no_2_fwd)
   H+ + Phenylpyruvate → CO2 + Phenylacetaldehyde  (cytoplasm)
   Genes: PAS_chr3_0095

467. Phenylpyruvate decarboxylase (PPYRDC_no_3_fwd)
   H+ + Phenylpyruvate → CO2 + Phenylacetaldehyde  (cytoplasm)
   Genes: PAS_chr4_0314

468. saccharopine dehydrogenase (NAD, L-lysine forming) (SACCD2_no_1_rvs)
   H+ + 2-Oxoglutarate + NADH + L-Lysine → H2O + NAD+ + L-Saccharopine  (cytoplasm)
   Genes: PAS_chr1-1_0447

469. saccharopine dehydrogenase (NAD, L-lysine forming) (SACCD2_no_1_fwd)
   H2O + NAD+ + L-Saccharopine → H+ + 2-Oxoglutarate + NADH + L-Lysine  (cytoplasm)
   Genes: PAS_chr1-1_0447

470. Taurine dioxygenase (TAUDO_no_1_fwd)
   2-Oxoglutarate + Oxygen + Taurine → H+ + CO2 + Succinate + Sulfite + Aminoacetaldehyde  (cytoplasm)
   Genes: PAS_chr2-1_0014

471. 3-Mercaptopyruvate:cyanide sulfurtransferase (MCPSULT_no_1_fwd)
   H+ + Sulfite + Mercaptopyruvate → Pyruvate + Thiosulfate  (cytoplasm)
   Genes: PAS_chr2-1_0698

472. sulfite reductase (NADPH2) (SULR_no_1_rvs)
   5 H+ + 3 NADPH + Sulfite → 3 H2O + 3 NADP + Hydrogen sulfide  (cytoplasm)
   Genes: PAS_chr4_0369

473. O-acetylhomoserine (thiol)-lyase (AHSERL2_no_1_fwd)
   Hydrogen sulfide + O-Acetyl-L-homoserine → H+ + L-Homocysteine + Acetate  (cytoplasm)
   Genes: PAS_chr4_0330

474. 5-methyltetrahydropteroyltriglutamate-homocysteine S-methyltransferase (MHPGLUT_no_1_fwd)
   L-Homocysteine + 5-Methyltetrahydropteroyltri-L-glutamate → L-Methionine + Tetrahydropteroyltri-L-glutamate  (cytoplasm)
   Genes: PAS_chr2-1_0160

475. Methionyl-tRNA synthetase (METTRS_no_1_fwd)
   ATP + L-Methionine + tRNA(Met) → Diphosphate + AMP + L-Methionyl-tRNA (Met)  (cytoplasm)
   Genes: PAS_chr2-1_0346

476. r_AT250_GQ_6804502_peptide_translation
   986 H2O + 493 ATP + 493 GTP + 5 L-Tyrosyl-tRNA(Tyr) + 20 L-Alanyl-tRNA(Ala) + 10 L-Arginyl-tRNA(Arg) + 13 L-Asparaginyl-tRNA(Asn) + L-Cysteinyl-tRNA(Cys) + 5 L-Glutaminyl-tRNA(Gln) + 21 Glycyl-tRNA(Gly) + L-Histidyl-tRNA(His) + 15 L-Isoleucyl-tRNA(Ile) + 24 L-Leucyl-tRNA(Leu) + 21 L-Lysine-tRNA (Lys) + 2 L-Methionyl-tRNA (Met) + 13 L-Phenylalanyl-tRNA(Phe) + 7 L-Prolyl-tRNA(Pro) + 17 L-Seryl-tRNA(Ser) + 7 L-Threonyl-tRNA(Thr) + L-Tryptophanyl-tRNA(Trp) + 27 L-Valyl-tRNA(Val) + 16 L-Aspartyl-tRNA(Asp) + 20 L-Glutamyl-tRNA(Glu) → 986 H+ + 986 Phosphate + 493 ADP + 493 GDP + 5 tRNA(Tyr) + 20 tRNA(Ala) + 10 tRNA(Arg) + 13 tRNA(Asn) + tRNA(Cys) + 5 tRNA(Gln) + 21 tRNA(Gly) + tRNA(His) + 15 tRNA(Ile) + 24 tRNA(Leu) + 21 tRNA(Lys) + 2 tRNA(Met) + 13 tRNA(Phe) + 7 tRNA(Pro) + 17 tRNA(Ser) + 7 tRNA(Thr) + tRNA(Trp) + 27 tRNA(Val) + 16 tRNA(Asp) + 20 tRNA (Glu) + AT250_GQ_6804502_peptide  (cytoplasm)

477. AT250_GQ_6804502 folding into c (AT250_GQ_6804502_folding_c)
   AT250_GQ_6804502_peptide → AT250_GQ_6804502_folding  (cytoplasm)

478. RPE_no_2_fwd_complex_formation
   AT250_GQ_6804502_folding → RPE_no_2_fwd_complex  (cytoplasm)

479. RPE_no_2_rvs_complex_formation
   AT250_GQ_6804502_folding → RPE_no_2_rvs_complex  (cytoplasm)

480. AT250_GQ_6804502 Misfolding (AT250_GQ_6804502_misfold_c)
   AT250_GQ_6804502_folding → AT250_GQ_6804502_misfolding  (cytoplasm)

481. AT250_GQ_6804502 Misfolding (AT250_GQ_6804502_degradation_misfolding_c)
   AT250_GQ_6804502_misfolding → AT250_GQ_6804502_subunit  (cytoplasm)

482. r_AT250_GQ_6804502_subunit_degradation
   318 H2O + 318 ATP + AT250_GQ_6804502_subunit → 318 H+ + 318 Phosphate + 5 L-Glutamine + 20 L-Glutamate + 318 ADP + 2 L-Methionine + 17 L-Serine + 20 L-Alanine + 16 L-Aspartate + 21 Glycine + 13 L-Asparagine + 10 L-Arginine + L-Tryptophan + 13 L-Phenylalanine + 21 L-Lysine + 5 L-Tyrosine + 7 L-Threonine + L-Cysteine + 24 L-Leucine + L-Histidine + 27 L-Valine + 7 L-Proline + 15 L-Isoleucine  (cytoplasm)

483. Alanyl-tRNA synthetase (ALATRS_no_1_fwd)
   ATP + L-Alanine + tRNA(Ala) → Diphosphate + AMP + L-Alanyl-tRNA(Ala)  (cytoplasm)
   Genes: PAS_chr3_0462

484. r_AT250_GQ_6805214_peptide_translation
   1582 H2O + 791 ATP + 791 GTP + 19 L-Tyrosyl-tRNA(Tyr) + 22 L-Alanyl-tRNA(Ala) + 19 L-Arginyl-tRNA(Arg) + 28 L-Asparaginyl-tRNA(Asn) + 5 L-Cysteinyl-tRNA(Cys) + 7 L-Glutaminyl-tRNA(Gln) + 33 Glycyl-tRNA(Gly) + 6 L-Histidyl-tRNA(His) + 30 L-Isoleucyl-tRNA(Ile) + 37 L-Leucyl-tRNA(Leu) + 22 L-Lysine-tRNA (Lys) + 6 L-Methionyl-tRNA (Met) + 12 L-Phenylalanyl-tRNA(Phe) + 17 L-Prolyl-tRNA(Pro) + 25 L-Seryl-tRNA(Ser) + 25 L-Threonyl-tRNA(Thr) + 6 L-Tryptophanyl-tRNA(Trp) + 30 L-Valyl-tRNA(Val) + 22 L-Aspartyl-tRNA(Asp) + 24 L-Glutamyl-tRNA(Glu) → 1582 H+ + 1582 Phosphate + 791 ADP + 791 GDP + 19 tRNA(Tyr) + 22 tRNA(Ala) + 19 tRNA(Arg) + 28 tRNA(Asn) + 5 tRNA(Cys) + 7 tRNA(Gln) + 33 tRNA(Gly) + 6 tRNA(His) + 30 tRNA(Ile) + 37 tRNA(Leu) + 22 tRNA(Lys) + 6 tRNA(Met) + 12 tRNA(Phe) + 17 tRNA(Pro) + 25 tRNA(Ser) + 25 tRNA(Thr) + 6 tRNA(Trp) + 30 tRNA(Val) + 22 tRNA(Asp) + 24 tRNA (Glu) + AT250_GQ_6805214_peptide  (cytoplasm)

485. AT250_GQ_6805214 folding into c (AT250_GQ_6805214_folding_c)
   AT250_GQ_6805214_peptide → AT250_GQ_6805214_folding  (cytoplasm)

486. udpg4e_no_1_fwd_complex_formation
   AT250_GQ_6805214_folding → udpg4e_no_1_fwd_complex  (cytoplasm)

487. udpg4e_no_1_rvs_complex_formation
   AT250_GQ_6805214_folding → udpg4e_no_1_rvs_complex  (cytoplasm)

488. AT250_GQ_6805214 Misfolding (AT250_GQ_6805214_misfold_c)
   AT250_GQ_6805214_folding → AT250_GQ_6805214_misfolding  (cytoplasm)

489. AT250_GQ_6805214 Misfolding (AT250_GQ_6805214_degradation_misfolding_c)
   AT250_GQ_6805214_misfolding → AT250_GQ_6805214_subunit  (cytoplasm)

490. r_AT250_GQ_6805214_subunit_degradation
   512 H2O + 512 ATP + AT250_GQ_6805214_subunit → 512 H+ + 512 Phosphate + 7 L-Glutamine + 24 L-Glutamate + 512 ADP + 6 L-Methionine + 25 L-Serine + 22 L-Alanine + 22 L-Aspartate + 33 Glycine + 28 L-Asparagine + 19 L-Arginine + 6 L-Tryptophan + 12 L-Phenylalanine + 22 L-Lysine + 19 L-Tyrosine + 25 L-Threonine + 5 L-Cysteine + 37 L-Leucine + 6 L-Histidine + 30 L-Valine + 17 L-Proline + 30 L-Isoleucine  (cytoplasm)

491. Alanine glyoxylate aminotransferase (irreversible) (AGTi_no_1_fwd)
   L-Alanine + Glyoxylate → Pyruvate + Glycine  (cytoplasm)
   Genes: PAS_chr4_0416

492. glycine:oxygen oxidoreductase (deaminating); (GLYO_no_1_fwd)
   H2O + Oxygen + Glycine → Ammonium + H2O2 + Glyoxylate  (cytoplasm)
   Genes: PAS_chr3_1033 Closed in the default model.

493. glycolate oxidase (GLYCLTDy_no_1_fwd)
   H+ + NADPH + Glyoxylate → NADP + Glycolate  (cytoplasm)
   Genes: PAS_chr4_0593

494. glycolate oxidase (GLYCLTDy_no_1_rvs)
   NADP + Glycolate → H+ + NADPH + Glyoxylate  (cytoplasm)
   Genes: PAS_chr4_0593

495. malate synthase (MALS_no_1_fwd)
   H2O + Acetyl-CoA + Glyoxylate → H+ + CoA + L-Malate  (cytoplasm)
   Genes: PAS_chr4_0191

496. fumarase (FUM_no_1_rvs)
   L-Malate → H2O + Fumarate  (cytoplasm)
   Genes: PAS_chr3_0647

497. adenylsuccinate lyase (ADSL1r_no_1_rvs)
   AMP + Fumarate → N6-(1,2-Dicarboxyethyl)-AMP  (cytoplasm)
   Genes: PAS_chr2-2_0329

498. argininosuccinate lyase (ARGSL_no_1_rvs)
   L-Arginine + Fumarate → N(omega)-(L-Arginino)succinate  (cytoplasm)
   Genes: PAS_chr1-1_0389

499. argininosuccinate lyase (ARGSL_no_1_fwd)
   N(omega)-(L-Arginino)succinate → L-Arginine + Fumarate  (cytoplasm)
   Genes: PAS_chr1-1_0389

500. arginase (ARGN_no_1_fwd)
   H2O + L-Arginine → Urea + Ornithine  (cytoplasm)
   Genes: PAS_chr2-2_0288

501. ornithine carbamoyltransferase, irreversible (OCBTi_no_1_fwd)
   Ornithine + Carbamoyl phosphate → H+ + Phosphate + L-Citrulline  (cytoplasm)
   Genes: PAS_chr3_0623

502. argininosuccinate synthase, reversible (ARGSSr_no_1_fwd)
   ATP + L-Aspartate + L-Citrulline → Diphosphate + H+ + AMP + N(omega)-(L-Arginino)succinate  (cytoplasm)
   Genes: PAS_chr3_0216

503. argininosuccinate synthase, reversible (ARGSSr_no_1_rvs)
   Diphosphate + H+ + AMP + N(omega)-(L-Arginino)succinate → ATP + L-Aspartate + L-Citrulline  (cytoplasm)
   Genes: PAS_chr3_0216

504. L-aspartate oxidase (ASPO6_no_1_fwd)
   Oxygen + L-Aspartate → H+ + H2O2 + Iminoaspartate  (cytoplasm)
   Genes: PAS_chr3_0406

505. asparagine synthase (glutamine-hydrolysing) (ASNS1_no_1_fwd)
   H2O + L-Glutamine + ATP + L-Aspartate → Diphosphate + H+ + L-Glutamate + AMP + L-Asparagine  (cytoplasm)
   Genes: PAS_chr3_0675

506. L-asparaginase (ASNN_no_1_fwd)
   H2O + L-Asparagine → Ammonium + L-Aspartate  (cytoplasm)
   Genes: PAS_chr3_0591

507. asparagine synthase (glutamine-hydrolysing) (ASNS1_no_2_fwd)
   H2O + L-Glutamine + ATP + L-Aspartate → Diphosphate + H+ + L-Glutamate + AMP + L-Asparagine  (cytoplasm)
   Genes: PAS_chr3_0199

508. L-asparaginase (ASNN_no_2_fwd)
   H2O + L-Asparagine → Ammonium + L-Aspartate  (cytoplasm)
   Genes: PAS_chr2-2_0481

509. aspartate carbamoyltransferase (ASPCT_no_1_fwd)
   L-Aspartate + Carbamoyl phosphate → H+ + Phosphate + N-Carbamoyl-L-aspartate  (cytoplasm)
   Genes: PAS_chr2-2_0142

510. dihydroorotase (DHORTS_no_1_rvs)
   H+ + N-Carbamoyl-L-aspartate → H2O + (S)-Dihydroorotate  (cytoplasm)
   Genes: PAS_chr2-2_0142

511. dihydoorotic acid dehydrogenase (irreversible) (DHORDi_no_1_fwd)
   Oxygen + (S)-Dihydroorotate → H2O2 + Orotate  (cytoplasm)
   Genes: PAS_chr2-2_0021

512. dihydroorotase (DHORTS_no_1_fwd)
   H2O + (S)-Dihydroorotate → H+ + N-Carbamoyl-L-aspartate  (cytoplasm)
   Genes: PAS_chr2-2_0142

513. dihydroorotase (DHORTS_no_2_rvs)
   H+ + N-Carbamoyl-L-aspartate → H2O + (S)-Dihydroorotate  (cytoplasm)
   Genes: PAS_chr2-1_0593

514. dihydroorotase (DHORTS_no_2_fwd)
   H2O + (S)-Dihydroorotate → H+ + N-Carbamoyl-L-aspartate  (cytoplasm)
   Genes: PAS_chr2-1_0593

515. aspartate kinase, irreversible (ASPKi_no_1_fwd)
   ATP + L-Aspartate → ADP + 4-Phospho-L-aspartate  (cytoplasm)
   Genes: PAS_chr4_0150

516. aspartate-semialdehyde dehydrogenase, irreversible (ASADi_no_1_fwd)
   H+ + NADPH + 4-Phospho-L-aspartate → Phosphate + NADP + L-Aspartate 4-semialdehyde  (cytoplasm)
   Genes: PAS_chr3_0471

517. homoserine dehydrogenase (NADH), irreversible (HSDxi_no_1_fwd)
   H+ + NADH + L-Aspartate 4-semialdehyde → NAD+ + L-Homoserine  (cytoplasm)
   Genes: PAS_chr1-4_0049

518. homoserine kinase (HSK_no_1_fwd)
   ATP + L-Homoserine → H+ + ADP + O-Phospho-L-homoserine  (cytoplasm)
   Genes: PAS_chr3_0899

519. threonine synthase (THRS_no_1_fwd)
   H2O + O-Phospho-L-homoserine → Phosphate + L-Threonine  (cytoplasm)
   Genes: PAS_chr2-1_0269

520. Threonine aldolase (THRAi_no_1_fwd)
   L-Threonine → Glycine + Acetaldehyde  (cytoplasm)
   Genes: PAS_chr4_0112

521. glycine hydroxymethyltransferase, reversible (GHMT2r_no_1_rvs)
   H2O + Glycine + 5,10-Methylenetetrahydrofolate → L-Serine + Tetrahydrofolate  (cytoplasm)
   Genes: PAS_chr4_0415

522. L-serine dehydrogenase (LSERDHr_no_1_fwd)
   NADP + L-Serine → H+ + NADPH + 2-Aminomalonate semialdehyde  (cytoplasm)
   Genes: PAS_chr3_0349

523. L-serine dehydrogenase, spontaneous (LSERDHr2)
   H+ + 2-Aminomalonate semialdehyde → CO2 + Aminoacetaldehyde  (cytoplasm)

524. L-serine dehydrogenase (LSERDHr_no_1_rvs)
   H+ + NADPH + 2-Aminomalonate semialdehyde → NADP + L-Serine  (cytoplasm)
   Genes: PAS_chr3_0349

525. tryptophan synthase (indole) (TRPS2_no_1_fwd)
   L-Serine + Indole → H2O + L-Tryptophan  (cytoplasm)
   Genes: PAS_chr3_0634

526. L-Tryptophan:oxygen 2,3-oxidoreductase (decyclizing) (TRPO2_no_1_fwd)
   Oxygen + L-Tryptophan → L-Formylkynurenine  (cytoplasm)
   Genes: PAS_chr1-4_0083

527. L-Formylkynurenine hydrolase (LFORKYNHYD_no_1_fwd)
   H2O + L-Formylkynurenine → H+ + L-Alanine + Formylanthranilate  (cytoplasm)
   Genes: PAS_chr3_1194

528. N-Formylanthranilate amidohydrolase (NFORAH)
   H2O + Formylanthranilate → H+ + Formate + Anthranilate  (cytoplasm)

529. anthranilate phosphoribosyltransferase (ANPRT_no_1_fwd)
   5-Phospho-alpha-D-ribose 1-diphosphate + Anthranilate → Diphosphate + N-(5-Phospho-D-ribosyl)anthranilate  (cytoplasm)
   Genes: PAS_chr4_0294

530. phosphoribosylanthranilate isomerase (irreversible) (PRAIi_no_1_fwd)
   N-(5-Phospho-D-ribosyl)anthranilate → 1-(2-Carboxyphenylamino)-1-deoxy-D-ribulose 5-phosphate  (cytoplasm)
   Genes: PAS_chr1-3_0029

531. indole-3-glycerol-phosphate synthase (IGPS_no_1_fwd)
   H+ + 1-(2-Carboxyphenylamino)-1-deoxy-D-ribulose 5-phosphate → H2O + CO2 + C'-(3-Indolyl)-glycerol 3-phosphate  (cytoplasm)
   Genes: PAS_chr3_0962

532. tryptophan synthase (indoleglycerol phosphate) (TRPS3r_no_1_fwd)
   C'-(3-Indolyl)-glycerol 3-phosphate → Indole + Glyceraldehyde 3-phosphate  (cytoplasm)
   Genes: PAS_chr3_0634

533. pyridoxal 5'-phosphate synthase (glutamine hydrolysing) (PYDXS_no_2_fwd)
   L-Glutamine + Glyceraldehyde 3-phosphate + D-Ribulose 5-phosphate → 3 H2O + H+ + Phosphate + L-Glutamate + Pyridoxal 5'-phosphate  (cytoplasm)
   Genes: PAS_chr1-4_0393

534. Pyrimidine moiety synthesis (PYMDSYN)
   Pyridoxal 5'-phosphate + L-Histidine → 4-Amino-2-methyl-5-phosphomethylpyrimidine  (cytoplasm)

535. phosphomethylpyrimidine kinase (PMPK_no_1_fwd)
   ATP + 4-Amino-2-methyl-5-phosphomethylpyrimidine → ADP + 2-Methyl-4-amino-5-hydroxymethylpyrimidine diphosphate  (cytoplasm)
   Genes: PAS_chr1-4_0141

536. phosphomethylpyrimidine kinase (PMPK_no_2_fwd)
   ATP + 4-Amino-2-methyl-5-phosphomethylpyrimidine → ADP + 2-Methyl-4-amino-5-hydroxymethylpyrimidine diphosphate  (cytoplasm)
   Genes: PAS_chr3_0842

537. pyridoxal phosphatase (PDXPHT_no_1_fwd)
   H2O + Pyridoxal 5'-phosphate → Phosphate + Pyridoxal  (cytoplasm)
   Genes: PAS_chr1-4_0144

538. pyridoxine dehydrogenase (PYDXNDH_no_1_fwd)
   H+ + NADPH + Pyridoxal → NADP + Pyridoxine  (cytoplasm)
   Genes: PAS_chr4_0550

539. pyridoxine kinase (PYDXNK_no_1_fwd)
   ATP + Pyridoxine → H+ + ADP + Pyridoxine 5'-phosphate  (cytoplasm)
   Genes: PAS_chr1-4_0144

540. pyridoxine 5'-phosphate oxidase (PDX5PO_no_1_fwd)
   Oxygen + Pyridoxine 5'-phosphate → Pyridoxal 5'-phosphate + H2O2  (cytoplasm)
   Genes: PAS_chr1-1_0448

541. pyridoxal phosphatase (PDXPHT_no_2_fwd)
   H2O + Pyridoxal 5'-phosphate → Phosphate + Pyridoxal  (cytoplasm)
   Genes: PAS_chr2-1_0273

542. pyridoxine dehydrogenase (PYDXNDH_no_2_fwd)
   H+ + NADPH + Pyridoxal → NADP + Pyridoxine  (cytoplasm)
   Genes: PAS_chr1-1_0448

543. pyridoxine kinase (PYDXNK_no_2_fwd)
   ATP + Pyridoxine → H+ + ADP + Pyridoxine 5'-phosphate  (cytoplasm)
   Genes: PAS_chr2-1_0273

544. pyridoxine oxidase (PYDXNO_no_1_fwd)
   Oxygen + Pyridoxine → Pyridoxal + H2O2  (cytoplasm)
   Genes: PAS_chr1-1_0448 Closed in the default model.

545. pyridoxal kinase (PYDXK_no_1_fwd)
   ATP + Pyridoxal → H+ + ADP + Pyridoxal 5'-phosphate  (cytoplasm)
   Genes: PAS_chr1-4_0144

546. pyridoxine 5'-phosphate oxidase (PDX5PO_no_1_rvs)
   Pyridoxal 5'-phosphate + H2O2 → Oxygen + Pyridoxine 5'-phosphate  (cytoplasm)
   Genes: PAS_chr1-1_0448

547. pyridoxal kinase (PYDXK_no_2_fwd)
   ATP + Pyridoxal → H+ + ADP + Pyridoxal 5'-phosphate  (cytoplasm)
   Genes: PAS_chr2-1_0273

548. pyridoxal oxidase (PYDXO_no_1_fwd)
   2 H2O + Ammonium + 0.5 Oxygen + Pyridoxal → 2 H2O2 + Pyridoxamine  (cytoplasm)
   Genes: PAS_chr1-1_0448

549. pyridoxamine kinase (PYDAMK_no_1_fwd)
   ATP + Pyridoxamine → H+ + ADP + Pyridoxamine 5'-phosphate  (cytoplasm)
   Genes: PAS_chr1-4_0144

550. hypothetical enyme (HYPOE_no_1_fwd)
   H2O + Pyridoxamine 5'-phosphate → Phosphate + Pyridoxamine  (cytoplasm)
   Genes: PAS_chr1-4_0144

551. pyridoxamine kinase (PYDAMK_no_2_fwd)
   ATP + Pyridoxamine → H+ + ADP + Pyridoxamine 5'-phosphate  (cytoplasm)
   Genes: PAS_chr2-1_0273

552. hypothetical enyme (HYPOE_no_2_fwd)
   H2O + Pyridoxamine 5'-phosphate → Phosphate + Pyridoxamine  (cytoplasm)
   Genes: PAS_chr2-1_0273

553. pyridoxamine 5'-phosphate oxidase (PYAM5PO_no_1_fwd)
   H2O + Oxygen + Pyridoxamine 5'-phosphate → Ammonium + Pyridoxal 5'-phosphate + H2O2  (cytoplasm)
   Genes: PAS_chr1-1_0448

554. tryptophan synthase (indoleglycerol phosphate) (TRPS3r_no_1_rvs)
   Indole + Glyceraldehyde 3-phosphate → C'-(3-Indolyl)-glycerol 3-phosphate  (cytoplasm)
   Genes: PAS_chr3_0634

555. tryptophan synthase (indoleglycerol phosphate) (TRPS3r_no_2_fwd)
   C'-(3-Indolyl)-glycerol 3-phosphate → Indole + Glyceraldehyde 3-phosphate  (cytoplasm)
   Genes: PAS_chr2-1_0679

556. tryptophan synthase (indoleglycerol phosphate) (TRPS3r_no_2_rvs)
   Indole + Glyceraldehyde 3-phosphate → C'-(3-Indolyl)-glycerol 3-phosphate  (cytoplasm)
   Genes: PAS_chr2-1_0679

557. tryptophan synthase (indoleglycerol phosphate) (TRPS1_no_1_fwd)
   L-Serine + C'-(3-Indolyl)-glycerol 3-phosphate → H2O + L-Tryptophan + Glyceraldehyde 3-phosphate  (cytoplasm)
   Genes: PAS_chr3_0634

558. glyceraldehyde-3-phosphate dehydrogenase (GAPD_no_1_fwd)
   Phosphate + NAD+ + Glyceraldehyde 3-phosphate → H+ + NADH + 3-Phospho-D-glyceroyl phosphate  (cytoplasm)
   Genes: PAS_chr2-1_0437

559. Diphosphoglyceromutase (DPGM_no_1_fwd)
   3-Phospho-D-glyceroyl phosphate → H+ + 2,3-Disphospho-D-glycerate  (cytoplasm)
   Genes: PAS_chr3_0826

560. Diphosphoglyceromutase (DPGM_no_1_rvs)
   H+ + 2,3-Disphospho-D-glycerate → 3-Phospho-D-glyceroyl phosphate  (cytoplasm)
   Genes: PAS_chr3_0826

561. glyceraldehyde-3-phosphate dehydrogenase (GAPD_no_1_rvs)
   H+ + NADH + 3-Phospho-D-glyceroyl phosphate → Phosphate + NAD+ + Glyceraldehyde 3-phosphate  (cytoplasm)
   Genes: PAS_chr2-1_0437

562. transaldolase (TALA_no_1_fwd)
   Glyceraldehyde 3-phosphate + Sedoheptulose 7-phosphate → D-Fructose 6-phosphate + D-Erythrose 4-phosphate  (cytoplasm)
   Genes: PAS_chr2-2_0337

563. erythrose-4-phosphate dehydrogenase (E4PDH)
   H2O + 2 NAD+ + D-Erythrose 4-phosphate ⇌ 3 H+ + 2 NADH + 2-Oxo-3-hydroxy-4-phosphobutanoate  (cytoplasm)

564. 3-deoxy-D-arabino-heptulosonate 7-phosphate synthetase (DDPA_no_2_fwd)
   H2O + Phosphoenolpyruvate + D-Erythrose 4-phosphate → Phosphate + 2-Dehydro-3-deoxy-D-arabino-heptonate 7-phosphate  (cytoplasm)
   Genes: PAS_chr3_0936

565. 3-deoxy-D-arabino-heptulosonate 7-phosphate synthetase (DDPA_no_3_fwd)
   H2O + Phosphoenolpyruvate + D-Erythrose 4-phosphate → Phosphate + 2-Dehydro-3-deoxy-D-arabino-heptonate 7-phosphate  (cytoplasm)
   Genes: PAS_chr2-1_0473

566. transaldolase (TALA_no_1_rvs)
   D-Fructose 6-phosphate + D-Erythrose 4-phosphate → Glyceraldehyde 3-phosphate + Sedoheptulose 7-phosphate  (cytoplasm)
   Genes: PAS_chr2-2_0337

567. transaldolase (TALA_no_2_fwd)
   Glyceraldehyde 3-phosphate + Sedoheptulose 7-phosphate → D-Fructose 6-phosphate + D-Erythrose 4-phosphate  (cytoplasm)
   Genes: PAS_chr2-2_0338

568. transaldolase (TALA_no_2_rvs)
   D-Fructose 6-phosphate + D-Erythrose 4-phosphate → Glyceraldehyde 3-phosphate + Sedoheptulose 7-phosphate  (cytoplasm)
   Genes: PAS_chr2-2_0338

569. transketolase (TKT1_no_1_rvs)
   Glyceraldehyde 3-phosphate + Sedoheptulose 7-phosphate → alpha-D-Ribose 5-phosphate + D-Xylulose 5-phosphate  (cytoplasm)
   Genes: PAS_chr1-4_0150

570. phosphopentomutase (PPM_no_1_rvs)
   alpha-D-Ribose 5-phosphate → alpha-D-Ribose 1-phosphate  (cytoplasm)
   Genes: PAS_chr1-4_0264

571. purine-nucleoside phosphorylase (Guanosine) (PUNP3_no_1_rvs)
   alpha-D-Ribose 1-phosphate + Guanine → Phosphate + Guanosine  (cytoplasm)
   Genes: PAS_chr1-1_0132

572. purine-nucleoside phosphorylase (Guanosine) (PUNP3_no_1_fwd)
   Phosphate + Guanosine → alpha-D-Ribose 1-phosphate + Guanine  (cytoplasm)
   Genes: PAS_chr1-1_0132

573. guanine deaminase (GUAD_no_1_fwd)
   H2O + H+ + Guanine → Ammonium + Xanthine  (cytoplasm)
   Genes: PAS_chr1-4_0524

574. xanthine dehydrogenase (XAND_no_1_fwd)
   H2O + NAD+ + Xanthine → H+ + NADH + Urate  (cytoplasm)
   Genes: PAS_chr2-2_0112

575. Urate:oxygen oxidoreductase (URATEHO_no_1_fwd)
   H2O + Oxygen + Urate → H2O2 + 5-Hydroxyisourate  (cytoplasm)
   Genes: PAS_chr2-2_0279

576. 5-hydroxyisourate amidohydrolase (5HIURATEH_no_1_fwd)
   H2O + 5-Hydroxyisourate → 5-Hydroxy-2-oxo-4-ureido-2,5-dihydro-1H-imidazole-5-carboxylate  (cytoplasm)
   Genes: PAS_chr1-4_0329

577. Spontaneous (OHCUREIMDZLNCAR)
   H+ + 5-Hydroxy-2-oxo-4-ureido-2,5-dihydro-1H-imidazole-5-carboxylate ⇌ CO2 + (R)(-)-Allantoin  (cytoplasm)

578. S)(+)-Allantoin racemase (ALLTNISOR)
   Allantoin ⇌ (R)(-)-Allantoin  (cytoplasm)

579. guanine phosphoribosyltransferase (GUAPRT_no_1_fwd)
   5-Phospho-alpha-D-ribose 1-diphosphate + Guanine → Diphosphate + GMP  (cytoplasm)
   Genes: PAS_chr3_0887

580. purine-nucleoside phosphorylase (Inosine) (PUNP5_no_1_rvs)
   alpha-D-Ribose 1-phosphate + Hypoxanthine → Phosphate + Inosine  (cytoplasm)
   Genes: PAS_chr1-1_0132

581. purine-nucleoside phosphorylase (Inosine) (PUNP5_no_1_fwd)
   Phosphate + Inosine → alpha-D-Ribose 1-phosphate + Hypoxanthine  (cytoplasm)
   Genes: PAS_chr1-1_0132

582. Hypoxanthine:oxygen oxidoreductase (XAO2_no_1_fwd)
   H2O + Oxygen + Hypoxanthine → H2O2 + Xanthine  (cytoplasm)
   Genes: PAS_chr2-2_0112

583. hypoxanthine phosphoribosyltransferase (Hypoxanthine) (HXPRT_no_1_fwd)
   5-Phospho-alpha-D-ribose 1-diphosphate + Hypoxanthine → Diphosphate + IMP  (cytoplasm)
   Genes: PAS_chr2-1_0681

584. IMP cyclohydrolase (IMPC_no_1_fwd)
   H2O + IMP → 5-Formamido-1-(5-phospho-D-ribosyl)imidazole-4-carboxamide  (cytoplasm)
   Genes: PAS_chr2-1_0660

585. hypoxanthine phosphoribosyltransferase (Hypoxanthine) (HXPRT_no_2_fwd)
   5-Phospho-alpha-D-ribose 1-diphosphate + Hypoxanthine → Diphosphate + IMP  (cytoplasm)
   Genes: PAS_chr3_0887

586. phosphoribosylpyrophosphate synthetase (PRPPS_no_1_fwd)
   ATP + alpha-D-Ribose 5-phosphate → H+ + AMP + 5-Phospho-alpha-D-ribose 1-diphosphate  (cytoplasm)
   Genes: PAS_chr2-2_0174

587. ATP phosphoribosyltransferase (ATPPRT_no_1_fwd)
   ATP + 5-Phospho-alpha-D-ribose 1-diphosphate → Diphosphate + 1-(5-Phosphoribosyl)-ATP  (cytoplasm)
   Genes: PAS_chr1-4_0234

588. phosphoribosyl-ATP pyrophosphatase (PRATPP_no_1_fwd)
   H2O + 1-(5-Phosphoribosyl)-ATP → Diphosphate + H+ + 1-(5-Phosphoribosyl)-AMP  (cytoplasm)
   Genes: PAS_chr1-4_0160

589. phosphoribosyl-AMP cyclohydrolase (PRAMPC_no_1_fwd)
   H2O + 1-(5-Phosphoribosyl)-AMP → 1-(5-Phosphoribosyl)-5-[(5-phosphoribosylamino)methylideneamino]imidazole-4-carboxamide  (cytoplasm)
   Genes: PAS_chr1-4_0160

590. 1-(5-phosphoribosyl)-5-[(5-phosphoribosylamino)methylideneamino)imidazole-4-carboxamide isomerase (irreversible) (PRMICIi_no_1_fwd)
   1-(5-Phosphoribosyl)-5-[(5-phosphoribosylamino)methylideneamino]imidazole-4-carboxamide → 5-[(5-phospho-1-deoxyribulos-1-ylamino)methylideneamino]-1-(5-phosphoribosyl)imidazole-4-carboxamide  (cytoplasm)
   Genes: PAS_chr4_0343

591. Imidazole-glycerol-3-phosphate synthase (IG3PS_no_1_fwd)
   L-Glutamine + 5-[(5-phospho-1-deoxyribulos-1-ylamino)methylideneamino]-1-(5-phosphoribosyl)imidazole-4-carboxamide → H+ + L-Glutamate + D-erythro-1-(Imidazol-4-yl)glycerol 3-phosphate + 5-Amino-1-(5-Phospho-D-ribosyl)imidazole-4-carboxamide  (cytoplasm)
   Genes: PAS_chr4_0703

592. imidazoleglycerol-phosphate dehydratase (IGPDH_no_1_fwd)
   D-erythro-1-(Imidazol-4-yl)glycerol 3-phosphate → H2O + 3-(Imidazol-4-yl)-2-oxopropyl phosphate  (cytoplasm)
   Genes: PAS_chr3_0788

593. glutamine phosphoribosyldiphosphate amidotransferase (GLUPRT_no_1_fwd)
   H2O + L-Glutamine + 5-Phospho-alpha-D-ribose 1-diphosphate → Diphosphate + L-Glutamate + 5-Phospho-beta-D-ribosylamine  (cytoplasm)
   Genes: PAS_chr1-1_0430

594. phosphoribosylglycinamide synthase (PRAGSr_no_1_fwd)
   ATP + Glycine + 5-Phospho-beta-D-ribosylamine → H+ + Phosphate + ADP + N1-(5-Phospho-D-ribosyl)glycinamide  (cytoplasm)
   Genes: PAS_chr3_0770

595. phosphoribosylglycinamide synthase (PRAGSr_no_1_rvs)
   H+ + Phosphate + ADP + N1-(5-Phospho-D-ribosyl)glycinamide → ATP + Glycine + 5-Phospho-beta-D-ribosylamine  (cytoplasm)
   Genes: PAS_chr3_0770

596. Glycyl-tRNA synthetase (GLYTRS_no_1_fwd)
   ATP + Glycine + tRNA(Gly) → Diphosphate + AMP + Glycyl-tRNA(Gly)  (cytoplasm)
   Genes: PAS_chr3_0376

597. r_PAS_FragB_0008_peptide_translation
   2246 H2O + 1123 ATP + 1123 GTP + 20 L-Tyrosyl-tRNA(Tyr) + 42 L-Alanyl-tRNA(Ala) + 22 L-Arginyl-tRNA(Arg) + 25 L-Asparaginyl-tRNA(Asn) + 8 L-Cysteinyl-tRNA(Cys) + 17 L-Glutaminyl-tRNA(Gln) + 17 Glycyl-tRNA(Gly) + 19 L-Histidyl-tRNA(His) + 32 L-Isoleucyl-tRNA(Ile) + 67 L-Leucyl-tRNA(Leu) + 31 L-Lysine-tRNA (Lys) + 11 L-Methionyl-tRNA (Met) + 35 L-Phenylalanyl-tRNA(Phe) + 29 L-Prolyl-tRNA(Pro) + 53 L-Seryl-tRNA(Ser) + 33 L-Threonyl-tRNA(Thr) + 8 L-Tryptophanyl-tRNA(Trp) + 28 L-Valyl-tRNA(Val) + 36 L-Aspartyl-tRNA(Asp) + 28 L-Glutamyl-tRNA(Glu) → 2246 H+ + 2246 Phosphate + 1123 ADP + 1123 GDP + 20 tRNA(Tyr) + 42 tRNA(Ala) + 22 tRNA(Arg) + 25 tRNA(Asn) + 8 tRNA(Cys) + 17 tRNA(Gln) + 17 tRNA(Gly) + 19 tRNA(His) + 32 tRNA(Ile) + 67 tRNA(Leu) + 31 tRNA(Lys) + 11 tRNA(Met) + 35 tRNA(Phe) + 29 tRNA(Pro) + 53 tRNA(Ser) + 33 tRNA(Thr) + 8 tRNA(Trp) + 28 tRNA(Val) + 36 tRNA(Asp) + 28 tRNA (Glu) + PAS_FragB_0008_peptide  (cytoplasm)

598. PAS_FragB_0008 folding into c (PAS_FragB_0008_folding_c)
   PAS_FragB_0008_peptide → PAS_FragB_0008_folding  (cytoplasm)

599. PDE2_no_1_fwd_complex_formation
   PAS_FragB_0008_folding → PDE2_no_1_fwd_complex  (cytoplasm)

600. PDE3_no_1_fwd_complex_formation
   PAS_FragB_0008_folding → PDE3_no_1_fwd_complex  (cytoplasm)

601. PDE5_no_1_fwd_complex_formation
   PAS_FragB_0008_folding → PDE5_no_1_fwd_complex  (cytoplasm)

602. PDE1_no_1_fwd_complex_formation
   PAS_FragB_0008_folding → PDE1_no_1_fwd_complex  (cytoplasm)

603. PDE4_no_1_fwd_complex_formation
   PAS_FragB_0008_folding → PDE4_no_1_fwd_complex  (cytoplasm)

604. PAS_FragB_0008 Misfolding (PAS_FragB_0008_misfold_c)
   PAS_FragB_0008_folding → PAS_FragB_0008_misfolding  (cytoplasm)

605. PAS_FragB_0008 Misfolding (PAS_FragB_0008_degradation_misfolding_c)
   PAS_FragB_0008_misfolding → PAS_FragB_0008_subunit  (cytoplasm)

606. r_PAS_FragB_0008_subunit_degradation
   728 H2O + 728 ATP + PAS_FragB_0008_subunit → 728 H+ + 728 Phosphate + 17 L-Glutamine + 28 L-Glutamate + 728 ADP + 11 L-Methionine + 53 L-Serine + 42 L-Alanine + 36 L-Aspartate + 17 Glycine + 25 L-Asparagine + 22 L-Arginine + 8 L-Tryptophan + 35 L-Phenylalanine + 31 L-Lysine + 20 L-Tyrosine + 33 L-Threonine + 8 L-Cysteine + 67 L-Leucine + 19 L-Histidine + 28 L-Valine + 29 L-Proline + 32 L-Isoleucine  (cytoplasm)

607. arginase (ARGN_no_2_fwd)
   H2O + L-Arginine → Urea + Ornithine  (cytoplasm)
   Genes: PAS_chr4_0684

608. Ornithine Decarboxylase (ORNDC_no_1_fwd)
   H+ + Ornithine → CO2 + Putrescine  (cytoplasm)
   Genes: PAS_chr3_0417

609. spermidine synthase (SPMS_no_1_fwd)
   S-Adenosylmethioninamine + Putrescine → H+ + 5-Methylthioadenosine + Spermidine  (cytoplasm)
   Genes: PAS_chr2-1_0885

610. spermine synthase (SPRMS_no_1_fwd)
   S-Adenosylmethioninamine + Spermidine → H+ + 5-Methylthioadenosine + Spermine  (cytoplasm)
   Genes: PAS_chr2-1_0885

611. poylamine oxidase (POLYAO3_no_1_fwd)
   H2O + Oxygen + Spermine → H2O2 + 3-Aminopropanal + Spermidine  (cytoplasm)
   Genes: PAS_chr3_0922

612. aldehyde dehydrogenase (3-aminopropanal, NAD) (ALDD22x_no_1_fwd)
   H2O + NAD+ + 3-Aminopropanal → 2 H+ + NADH + beta-Alanine  (cytoplasm)
   Genes: PAS_chr2-1_0453

613. pantothenate synthase (PANTS_no_1_fwd)
   ATP + beta-Alanine + (R)-Pantoate → Diphosphate + H+ + AMP + (R)-Pantothenate  (cytoplasm)
   Genes: PAS_chr1-4_0198

614. pantothenate kinase (PNTK_no_1_fwd)
   ATP + (R)-Pantothenate → H+ + ADP + D-4'-Phosphopantothenate  (cytoplasm)
   Genes: PAS_chr1-1_0324

615. phosphopantothenate-cysteine ligase (PPNCL3_no_1_fwd)
   ATP + L-Cysteine + D-4'-Phosphopantothenate → Diphosphate + H+ + AMP + N-((R)-4-Phosphopantothenoyl)-L-cysteine  (cytoplasm)
   Genes: PAS_chr2-2_0204

616. spermine synthase (SPRMS_no_2_fwd)
   S-Adenosylmethioninamine + Spermidine → H+ + 5-Methylthioadenosine + Spermine  (cytoplasm)
   Genes: PAS_chr4_0648

617. spermidine synthase (SPMS_no_2_fwd)
   S-Adenosylmethioninamine + Putrescine → H+ + 5-Methylthioadenosine + Spermidine  (cytoplasm)
   Genes: PAS_chr4_0648

618. Allantoate amidinohydrolase, reversible (ALLTAHr_no_1_rvs)
   (-)-Ureidoglycolate + Urea → H2O + Allantoate  (cytoplasm)
   Genes: PAS_chr2-1_0749

619. Allantoate amidinohydrolase, reversible (ALLTAHr_no_1_fwd)
   H2O + Allantoate → (-)-Ureidoglycolate + Urea  (cytoplasm)
   Genes: PAS_chr2-1_0749

620. Ureidoglycolate hydrolase (UGLYCHr_no_1_fwd)
   H2O + 2 H+ + (-)-Ureidoglycolate → CO2 + 2 Ammonium + Glyoxylate  (cytoplasm)
   Genes: PAS_chr2-1_0292

621. malate synthase (MALS_no_2_fwd)
   H2O + Acetyl-CoA + Glyoxylate → H+ + CoA + L-Malate  (cytoplasm)
   Genes: PAS_chr1-4_0459

622. malate dehydrogenase (MDH_no_1_fwd)
   NAD+ + L-Malate → H+ + NADH + Oxaloacetate  (cytoplasm)
   Genes: PAS_chr4_0815

623. Ureidoglycolate hydrolase (UGLYCHr_no_1_rvs)
   CO2 + 2 Ammonium + Glyoxylate → H2O + 2 H+ + (-)-Ureidoglycolate  (cytoplasm)
   Genes: PAS_chr2-1_0292

624. urea carboxylase (UREASE_no_1_fwd)
   ATP + Bicarbonate + Urea → H+ + Phosphate + Allophanate + ADP  (cytoplasm)
   Genes: PAS_chr4_0173

625. allophanate hydrolase (ALPHNH_no_1_fwd)
   H2O + 3 H+ + Allophanate → 2 CO2 + 2 Ammonium  (cytoplasm)
   Genes: PAS_chr4_0173

626. urea carboxylase (UREASE_no_1_rvs)
   H+ + Phosphate + Allophanate + ADP → ATP + Bicarbonate + Urea  (cytoplasm)
   Genes: PAS_chr4_0173

627. carbamoyl-phosphate synthase (glutamine-hydrolysing) (CBPS_no_1_fwd)
   H2O + L-Glutamine + 2 ATP + Bicarbonate → 2 H+ + Phosphate + L-Glutamate + 2 ADP + Carbamoyl phosphate  (cytoplasm)
   Genes: PAS_chr4_0138 and PAS_chr3_0799

628. carbamoyl-phosphate synthase (glutamine-hydrolysing) (CBPS_no_2_fwd)
   H2O + L-Glutamine + 2 ATP + Bicarbonate → 2 H+ + Phosphate + L-Glutamate + 2 ADP + Carbamoyl phosphate  (cytoplasm)
   Genes: PAS_chr2-2_0142

629. allantoinase, reversible reaction (ALLTNr_no_1_rvs)
   H+ + Allantoate → H2O + Allantoin  (cytoplasm)
   Genes: PAS_chr1-3_0023